KBase model GCF_000015125.1: Carotenoid biosynthesis
Organism: Chlorobium phaeobacteroides DSM 266
3 reactions and 1 gene.
The model file names no subsystems; reactions are grouped by the subsystem or pathway that their identifiers have in BiGG, VMH, KEGG or MetaCyc, so a group may be only a fragment of its pathway.

1. Geranylgeranyl-diphosphate:geranylgeranyl-diphosphate geranylgeranyltransferase, EC 2.5.1.32, 2.5.1.99
   2 Geranylgeranyl diphosphate => PPi + H+ + Prephytoene diphosphate  (cytosol)
   Genes: CPHA266_RS08995
   KEGG R02065

2. prephytoene diphosphate:geranylgeranyl-diphosphate geranylgeranyltransferase, EC 2.5.1.32
   Prephytoene diphosphate => PPi + H+ + 15-cis-Phytoene  (cytosol)
   Genes: CPHA266_RS08995
   KEGG R04218

3. prephytoene diphosphate:geranylgeranyl-diphosphate geranylgeranyltransferase, EC 2.5.1.32
   Prephytoene diphosphate => PPi + H+ + Phytoene  (cytosol)
   Genes: CPHA266_RS08995
   KEGG R07270